One subsystem of KBase model GCF_000011025.1, a genome-scale metabolic model of Rothia mucilaginosa DY-18: 6 reactions and 3 genes.
The model file names no subsystems; reactions are grouped by the subsystem or pathway that their identifiers have in BiGG, VMH, KEGG or MetaCyc, so a group may be only a fragment of its pathway.

1. 2-methylpropanoyl-CoA:enzyme N6-(dihydrolipoyl)lysine S-(2-methylpropanoyl)transferase, EC 2.3.1.168
   Dihydrolipoamide + Isobutyryl-CoA ⇌ CoA + S-(2-Methylpropionyl)-dihydrolipoamide  (cytosol)
   Genes: RMDY18_RS01010 and RMDY18_RS03205

2. L-Isoleucine:2-oxoglutarate aminotransferase, EC 2.6.1.42
   2-Oxoglutarate + L-Isoleucine ⇌ L-Glutamate + 3MOP  (cytosol)
   Genes: RMDY18_RS03370

3. L-Valine:2-oxoglutarate aminotransferase, EC 2.6.1.42, 2.6.1.6
   2-Oxoglutarate + L-Valine ⇌ L-Glutamate + 3-Methyl-2-oxobutanoate  (cytosol)
   Genes: RMDY18_RS03370

4. L-Leucine:2-oxoglutarate aminotransferase, EC 2.6.1.42, 2.6.1.6, 2.6.1.67
   2-Oxoglutarate + L-Leucine ⇌ L-Glutamate + 4MOP  (cytosol)
   Genes: RMDY18_RS03370

5. 3-methylbutanoyl-CoA:enzyme N6-(dihydrolipoyl)lysine S-(3-methylbutanoyl)transferase, EC 2.3.1.168
   Dihydrolipoamide + Isovaleryl-CoA ⇌ CoA + S-(3-Methylbutanoyl)-dihydrolipoamide-E  (cytosol)
   Genes: RMDY18_RS01010 and RMDY18_RS03205

6. (S)-2-methylbutanoyl-CoA:enzyme N6-(dihydrolipoyl)lysine S-(2-methylbutanoyl)transferase, EC 2.3.1.168
   Dihydrolipoamide + 2-Methylbutyryl-CoA ⇌ CoA + S-(2-Methylbutanoyl)-dihydrolipoamide-E  (cytosol)
   Genes: RMDY18_RS01010 and RMDY18_RS03205

Subsystem: Valine, leucine and isoleucine degradation